Cyanoamino acid metabolism in Acetivibrio ethanolgignens
Subsystem of 290052.5 (emmamglass/ProbioticsAndWomensHealth), a genome-scale metabolic model of Acetivibrio ethanolgignens. It holds 3 reactions and 1 gene.
The model file names no subsystems; reactions are grouped by the subsystem or pathway that their identifiers have in BiGG, VMH, KEGG or MetaCyc, so a group may be only a fragment of its pathway.
Gene identifiers with a prefix, such as noa:BKM31_32915, appear to be sequence matches in KEGG and can belong to other species.

1. (R)-Prunasin beta-D-glucohydrolase (rxn15343_c), EC 3.2.1.118
   H2O + (R)-Prunasin ⇌ Mandelonitrile + ALPHA-D-GLUCOSE  (cytosol)
   Genes: noa:BKM31_32915

2. amygdalin beta-glucosidase (rxn15387_c), EC 3.2.1.117
   (R)-Prunasin + ALPHA-D-GLUCOSE ⇌ (R)-Amygdalin + H2O  (cytosol)
   Genes: noa:BKM31_32915

3. rxn40387_c
   UDP-glucose + (R)-Prunasin ⇌ UDP + (R)-Amygdalin  (cytosol)